GPB:bin_000083 (msysbio/microbetag): Central Metabolism
Organism: an organism or community that the file does not name
3 reactions and 1 gene.
The model file names no subsystems; reactions are grouped by the subsystem or pathway that their identifiers have in BiGG, VMH, KEGG or MetaCyc, so a group may be only a fragment of its pathway.

reaction | equation | compartment | EC | gene rule | PMID
Glycerol-3-phosphate dehydrogenase (FAD) | Flavin adenine dinucleotide oxidized + Glycerol 3-phosphate <=> Dihydroxyacetone phosphate + Flavin adenine dinucleotide reduced | cytosol | 1.1.5.3, 1.1.99.5 | - | -
Isobutyryl-CoA mutase | Butanoyl-CoA <=> Isobutyryl-CoA | cytosol | 5.4.99.13 | - | -
Pyruvate,phosphate dikinase. | ATP + Phosphate + Pyruvate => AMP + H+ + Phosphoenolpyruvate + Diphosphate | cytosol | 2.7.9.1 | GPB_bin_000083_GPB_bin_000083_contig_000001_1295 | -